One subsystem of new_model_v2 (LewisLabUCSD/celegans_reconciliation), a genome-scale metabolic model of an organism or community that the file does not name: 7 reactions and 10 genes.

reaction | equation | compartment | EC | gene rule | PMID
cyanide conversion to alpha-Aminopropiononitrile | Acetaldehyde + Ammonium + Hydrogen cyanide <-> H2O + alpha-Aminopropiononitrile | cytosol | - | unknown gene | -
alpha-Aminopropiononitrile aminohydrolase | 2 H2O + alpha-Aminopropiononitrile <-> Ammonium + L-Alanine | cytosol | - | ZK1058.6 | -
L-cysteine hydrogen-sulfide-lyase (adding HCN) | L-Cysteine + Hydrogen cyanide <-> H+ + Hydrogen sulfide + Beta cyanoalanine | mitochondrion | - | K10H10.2 | -
beta cyanoalanine transport to and from mitochondrion | Beta cyanoalanine [mitochondrion] <-> Beta cyanoalanine [cytosol] | several | - | ND | -
(5-Glutamyl)-peptide:amino-acid 5-glutamyltransferase | H+ + L-Glutamate + Beta cyanoalanine <-> H2O + gamma-Glutamyl-beta-cyanoalanine | cytosol | - | C53D5.5 or H14N18.4 or T03D8.6 or T19H12.6 or Y7A9A.1 or Y97E10AR.2 | -
gamma-glutamyl-beta-cyanoalanine demand | gamma-Glutamyl-beta-cyanoalanine -> | cytosol | - | NA | -
beta cyanoalanine transport to and from cytosol | Beta cyanoalanine [extracellular space] <-> Beta cyanoalanine [cytosol] | several | - | ND | -

Subsystem: Cyanoamino acid metabolism